AGORA 1.03 Neisseria mucosa ATCC 25996: Glycerophospholipid metabolism
Organism: Neisseria mucosa ATCC 25996
135 reactions and 20 genes.

- 14-methyl-hexa-decanoyl-ACP + Coenzyme A ⇌ acyl carrier protein + fa12coa,Anteiso-C17:0 CoA Anteisoheptadecanoyl-CoA in the cytosol. 14-methyl-hexa-decanoyl-ACP[acyl-carrier-protein] transferase, encoded by g.2185.peg.1278.
- 2-methylbutanoyl-CoA(4-) + acyl carrier protein ⇌ 2-methylbutanoyl-ACP,2-methylbutyryl-ACP + Coenzyme A in the cytosol. 2-methylbutanoyl-CoA[acyl-carrier-protein] transferase, encoded by g.2185.peg.1278.
- 12-methyl-tetra-decanoyl-ACP + Coenzyme A ⇌ acyl carrier protein + fa4coa,Anteiso-C15:0 CoA Anteisopentadecanoyl-CoA in the cytosol. 12-methyl-tetra-decanoyl-ACP[acyl-carrier-protein] transferase, encoded by g.2185.peg.1278.
- acyl carrier protein + isobutyryl-CoA(4-) ⇌ 2-methylpropionyl-ACP,isobutyryl-ACP + Coenzyme A in the cytosol. 2-methylpropionyl-CoA[acyl-carrier-protein] transferase, encoded by g.2185.peg.1278.
- 14-methyl-pentadecanoyl-ACP + Coenzyme A ⇌ acyl carrier protein + fa6coa,Iso-C16:0 CoA Isohexadecanoyl-CoA in the cytosol. 14-methyl-pentadecanoyl-ACP[acyl-carrier-protein] transferase, encoded by g.2185.peg.1278.
- 15-methyl-hexa-decanoyl-ACP + Coenzyme A ⇌ acyl carrier protein + fa11coa, Iso-C17:0 CoA Isoheptadecanoyl-CoA in the cytosol. 15-methyl-hexa-decanoyl-ACP[acyl-carrier-protein] transferase, encoded by g.2185.peg.1278.
- 13-methyl-tetra-decanoyl-ACP + Coenzyme A ⇌ acyl carrier protein + fa3coa,Iso-C15:0 CoA Isopentadecanoyl-CoA in the cytosol. 13-methyl-tetra-decanoyl-ACP[acyl-carrier-protein] transferase, encoded by g.2185.peg.1278.
- 12-methyl-tridecanoyl-ACP + Coenzyme A ⇌ acyl carrier protein + fa1coa,Iso-C14:0 CoA Isotetradecanoyl-CoA in the cytosol. 12-methyl-tridecanoyl-ACP[acyl-carrier-protein] transferase, encoded by g.2185.peg.1278.
- acyl carrier protein + Isovaleryl-CoA ⇌ 3-methylbutanoyl-ACP,isovaleryl-ACP + Coenzyme A in the cytosol. 3-methylbutanoyl-CoA[acyl-carrier-protein] transferase, encoded by g.2185.peg.1278.
- Coenzyme A + Palmitoyl-ACP (n-C16:0ACP) ⇌ acyl carrier protein + Palmitoyl-CoA (n-C16:0CoA) in the cytosol. hexadecanoyl-ACP[acyl-carrier-protein] transferase, encoded by g.2185.peg.1278.
- Coenzyme A + Octadecanoyl-ACP (n-C18:0ACP) ⇌ acyl carrier protein + Stearoyl-CoA (n-C18:0CoA) in the cytosol. stearyl-ACP[acyl-carrier-protein] transferase, encoded by g.2185.peg.1278.
- Coenzyme A + Myristoyl-ACP (n-C14:0ACP) ⇌ acyl carrier protein + Tetradecanoyl-CoA (n-C14:0CoA) in the cytosol. tetradecanoyl-ACP[acyl-carrier-protein] transferase, encoded by g.2185.peg.1278.
- 1-tetradecanoyl-sn-glycerol 3-phosphate + Tetradecanoyl-CoA (n-C14:0CoA) → Coenzyme A + 1,2-ditetradecanoyl-sn-glycerol 3-phosphate in the cytosol. myristoyl-1-acylglycerol-3-phosphate O-acyltransferase, encoded by g.2185.peg.1012 or g.2185.peg.2521 or g.2185.peg.102.
- CTP + proton + 1,2-ditetradecanoyl-sn-glycerol 3-phosphate → CDP-1,2-ditetradecanoylglycerol + Diphosphate in the cytosol. CDP-diacylglycerol synthetase (n-C14:0) (EC 2.7.7.41), encoded by g.2185.peg.2559.
- CDP-1,2-ditetradecanoylglycerol + Glycerol 3-phosphate → CMP + proton + Phosphatidylglycerophosphate (ditetradecanoyl, n-C14:0) in the cytosol. Phosphatidylglycerol synthase (n-C14:0), encoded by g.2185.peg.1384.
- Water + Phosphatidylglycerophosphate (ditetradecanoyl, n-C14:0) → Phosphatidylglycerol (ditetradecanoyl, n-C14:0) + hydrogenphosphate in the cytosol. phosphatidylglycerol phosphate phosphatase (n-C14:0), encoded by g.2185.peg.651.
- 2 Phosphatidylglycerol (ditetradecanoyl, n-C14:0) ⇌ cardiolipin (tetratetradecanoyl, n-C14:0) + Glycerol in the cytosol. myristoyl-cardiolipin synthase, encoded by g.2185.peg.2527 or g.2185.peg.1456.
- 2 Phosphatidylglycerol (dihexadecanoyl, n-C16:0) ⇌ cardiolipin (tetrahexadecanoyl, n-C16:0) + Glycerol in the cytosol. palmitoyl-cardiolipin synthase, encoded by g.2185.peg.1456 or g.2185.peg.2527.
- 2 Phosphatidylglycerol (dioctadecanoyl, n-C18:0) ⇌ cardiolipin (tetraoctadecanoyl, n-C18:0) + Glycerol in the cytosol. stearoyl-cardiolipin synthase, encoded by g.2185.peg.2527 or g.2185.peg.1456.
- 2 Phosphatidylglycerol (12-methyl-tetradecanoyl, anteiso-C15) ⇌ cardiolipin (12-methyl-tetradecanoyl, anteiso-C15) + Glycerol in the cytosol. anteisopentadecanoyl-cardiolipin synthase, encoded by g.2185.peg.1456 or g.2185.peg.2527.
- 2 Phosphatidylglycerol (14-methyl-hexadecanoyl, anteiso-C17) ⇌ cardiolipin (14-methyl-hexadecanoyl, anteiso-C17) + Glycerol in the cytosol. anteisoheptadecanoyl-cardiolipin synthase, encoded by g.2185.peg.1456 or g.2185.peg.2527.
- 2 Phosphatidylglycerol (12-methyltridecanoyl, iso-C14) ⇌ cardiolipin (12-methyl-tridecanoyl, iso-C14) + Glycerol in the cytosol. isotetradecanoyl-cardiolipin synthase, encoded by g.2185.peg.2527 or g.2185.peg.1456.
- 2 Phosphatidylglycerol (13-methyltetradecanoyl, iso-C15) ⇌ cardiolipin (13-methyl-tetradecanoyl, iso-C15) + Glycerol in the cytosol. isopentadecanoyl-cardiolipin synthase, encoded by g.2185.peg.2527 or g.2185.peg.1456.
- 2 Phosphatidylglycerol (14-methylpentadecanoyl, iso-C16) ⇌ cardiolipin (14-methyl-pentadecanoyl, iso-C16) + Glycerol in the cytosol. isohexadecanoyl-cardiolipin synthase, encoded by g.2185.peg.2527 or g.2185.peg.1456.
- 2 Phosphatidylglycerol (15-methyl-hexadecanoyl, iso-C17) ⇌ cardiolipin (15-methyl-hexadecanoyl, iso-C17) + Glycerol in the cytosol. isoheptadecanoyl-cardiolipin synthase, encoded by g.2185.peg.2527 or g.2185.peg.1456.
- CDP-1,2-ditetradecanoylglycerol + L-serine → CMP + proton + phosphatidylserine (ditetradecanoyl, n-C14:0) in the cytosol. Phosphatidylserine syntase (n-C14:0), encoded by g.2185.peg.1903.
- proton + phosphatidylserine (ditetradecanoyl, n-C14:0) → carbon dioxide + phosphatidylethanolamine (ditetradecanoyl, n-C14:0) in the cytosol. Phosphatidylserine decarboxylase (n-C14:0), encoded by g.2185.peg.855.
- 1-octadecanoyl-sn-glycerol 3-phosphate + Stearoyl-CoA (n-C18:0CoA) → Coenzyme A + 1,2-dioctadecanoyl-sn-glycerol 3-phosphate in the cytosol. stearoyl-1-acylglycerol-3-phosphate O-acyltransferase, encoded by g.2185.peg.102 or g.2185.peg.2521 or g.2185.peg.1012.
- CTP + proton + 1,2-dioctadecanoyl-sn-glycerol 3-phosphate → CDP-1,2-dioctadecanoylglycerol + Diphosphate in the cytosol. CDP-diacylglycerol synthetase (n-C18:0) (EC 2.7.7.41), encoded by g.2185.peg.2559.
- CDP-1,2-dioctadecanoylglycerol + Glycerol 3-phosphate → CMP + proton + Phosphatidylglycerophosphate (dioctadecanoyl, n-C18:0) in the cytosol. Phosphatidylglycerol synthase (n-C18:0) (EC 2.7.8.5), encoded by g.2185.peg.1384.
- Water + Phosphatidylglycerophosphate (dioctadecanoyl, n-C18:0) → Phosphatidylglycerol (dioctadecanoyl, n-C18:0) + hydrogenphosphate in the cytosol. phosphatidylglycerol phosphate phosphatase (n-C18:0) (EC 3.1.3.27), encoded by g.2185.peg.651.
- CDP-1,2-dioctadecanoylglycerol + L-serine → CMP + proton + phosphatidylserine (dioctadecanoyl, n-C18:0) in the cytosol. Phosphatidylserine syntase (n-C18:0) (EC 2.7.8.8), encoded by g.2185.peg.1903.
- proton + phosphatidylserine (dioctadecanoyl, n-C18:0) → carbon dioxide + phosphatidylethanolamine (dioctadecanoyl, n-C18:0) in the cytosol. Phosphatidylserine decarboxylase (n-C18:0) (EC 4.1.1.65), encoded by g.2185.peg.855.
- Water + 1,2-dioctadecanoyl-sn-glycerol 3-phosphate → 1,2-Diacyl-sn-glycerol (dioctadecanoyl, n-C18:0) + hydrogenphosphate in the cytosol. Phosphatidate phosphatase (n-C18:0), no gene assigned.
- 1,2-Diacyl-sn-glycerol (dioctadecanoyl, n-C18:0) + ATP → ADP + proton + 1,2-dioctadecanoyl-sn-glycerol 3-phosphate in the cytosol. diacylglycerol kinase (n-C18:0), encoded by g.2185.peg.1189.
- 1-hexadecanoyl-sn-glycerol 3-phosphate + Palmitoyl-CoA (n-C16:0CoA) → Coenzyme A + 1,2-dihexadecanoyl-sn-glycerol 3-phosphate in the cytosol. palmitoyl-1-acylglycerol-3-phosphate O-acyltransferase, encoded by g.2185.peg.102 or g.2185.peg.1012 or g.2185.peg.2521.
- CTP + proton + 1,2-dihexadecanoyl-sn-glycerol 3-phosphate → CDP-1,2-dihexadecanoylglycerol + Diphosphate in the cytosol. CDP-diacylglycerol synthetase (n-C16:0) (EC 2.7.7.41), encoded by g.2185.peg.2559.
- CDP-1,2-dihexadecanoylglycerol + Glycerol 3-phosphate → CMP + proton + Phosphatidylglycerophosphate (dihexadecanoyl, n-C16:0) in the cytosol. Phosphatidylglycerol synthase (n-C16:0) (EC 2.7.8.5), encoded by g.2185.peg.1384.
- Water + Phosphatidylglycerophosphate (dihexadecanoyl, n-C16:0) → Phosphatidylglycerol (dihexadecanoyl, n-C16:0) + hydrogenphosphate in the cytosol. phosphatidylglycerol phosphate phosphatase (n-C16:0) (EC 3.1.3.27), encoded by g.2185.peg.651.
- CDP-1,2-dihexadecanoylglycerol + L-serine → CMP + proton + phosphatidylserine (dihexadecanoyl, n-C16:0) in the cytosol. Phosphatidylserine syntase (n-C16:0) (EC 2.7.8.8), encoded by g.2185.peg.1903.
- proton + phosphatidylserine (dihexadecanoyl, n-C16:0) → carbon dioxide + phosphatidylethanolamine (dihexadecanoyl, n-C16:0) in the cytosol. Phosphatidylserine decarboxylase (n-C16:0) (EC 4.1.1.65), encoded by g.2185.peg.855.
- 1-isotetradecanoyl-sn-glycerol 3-phosphate (12-methyl-tridecanoyl, iso-C14) + fa1coa,Iso-C14:0 CoA Isotetradecanoyl-CoA → Coenzyme A + proton + 1,2-diisotetradecanoyl-sn-glycerol 3-phosphate (12-methyl-tridecanoyl, iso-C14) in the cytosol. isotetradecanoyl-1-acylglycerol-3-phosphate O-acyltransferase, encoded by g.2185.peg.102 or g.2185.peg.1012 or g.2185.peg.2521.
- CTP + proton + 1,2-diisotetradecanoyl-sn-glycerol 3-phosphate (12-methyl-tridecanoyl, iso-C14) → CDP-1,2-diisotetradecanoylglycerol (12-methyl-tridecanoyl, iso-C14) + Diphosphate in the cytosol. isotetradecanoyl-phosphatidate cytidylyltransferase, encoded by g.2185.peg.2559.
- CDP-1,2-diisotetradecanoylglycerol (12-methyl-tridecanoyl, iso-C14) + Glycerol 3-phosphate → CMP + proton + Phosphatidylglycerophosphate (12-methyltridecanoyl, iso-C14) in the cytosol. isotetradecanoyl-CDPdiacylglycerolsn-glycerol-3-phosphate 3-phosphatidyltransferase, encoded by g.2185.peg.1384.
- Water + Phosphatidylglycerophosphate (12-methyltridecanoyl, iso-C14) → Phosphatidylglycerol (12-methyltridecanoyl, iso-C14) + hydrogenphosphate in the cytosol. isotetradecanoyl-Phosphatidylglycerophosphate phosphohydrolase, encoded by g.2185.peg.651.
- CDP-1,2-diisotetradecanoylglycerol (12-methyl-tridecanoyl, iso-C14) + L-serine → CMP + proton + Phosphatidylserine (12-methyl-tridecanoyl, iso-C14) in the cytosol. isotetradecanoyl-CDPdiacylglycerol-serine O-phosphatidyltransferase, encoded by g.2185.peg.1903.
- proton + Phosphatidylserine (12-methyl-tridecanoyl, iso-C14) → carbon dioxide + Phosphatidylethanolamine (12-methyl-tridecanoyl, iso-C14) in the cytosol. isotetradecanoyl-phosphatidylserine decarboxylase, encoded by g.2185.peg.855.
- Glycerol 3-phosphate + proton + fa1coa,Iso-C14:0 CoA Isotetradecanoyl-CoA → 1-isotetradecanoyl-sn-glycerol 3-phosphate (12-methyl-tridecanoyl, iso-C14) + Coenzyme A in the cytosol. isotetradecanoyl-glycerol-3-phosphate O-acyltransferase, encoded by g.2185.peg.1457 and g.2185.peg.686.
- 1-isopentadecanoyl-sn-glycerol 3-phosphate (13-methyl-tetradecanoyl, iso-C15) + fa3coa,Iso-C15:0 CoA Isopentadecanoyl-CoA → Coenzyme A + proton + 1,2-diisopentadecanoyl-sn-glycerol 3-phosphate (13-methyl-tetradecanoyl, iso-C15) in the cytosol. isopentadecanoyl-1-acylglycerol-3-phosphate O-acyltransferase, encoded by g.2185.peg.102 or g.2185.peg.1012 or g.2185.peg.2521.
- CTP + proton + 1,2-diisopentadecanoyl-sn-glycerol 3-phosphate (13-methyl-tetradecanoyl, iso-C15) → CDP-1,2-diisopentadecanoylglycerol (13-methyl-tetradecanoyl, iso-C15) + Diphosphate in the cytosol. isopentadecanoyl-phosphatidate cytidylyltransferase, encoded by g.2185.peg.2559.
- CDP-1,2-diisopentadecanoylglycerol (13-methyl-tetradecanoyl, iso-C15) + Glycerol 3-phosphate → CMP + proton + Phosphatidylglycerophosphate (13-methyltetradecanoyl, iso-C15) in the cytosol. isopentadecanoyl-CDPdiacylglycerolsn-glycerol-3-phosphate 3-phosphatidyltransferase, encoded by g.2185.peg.1384.
- Water + Phosphatidylglycerophosphate (13-methyltetradecanoyl, iso-C15) → Phosphatidylglycerol (13-methyltetradecanoyl, iso-C15) + hydrogenphosphate in the cytosol. isopentadecanoyl-Phosphatidylglycerophosphate phosphohydrolase, encoded by g.2185.peg.651.
- CDP-1,2-diisopentadecanoylglycerol (13-methyl-tetradecanoyl, iso-C15) + L-serine → CMP + proton + Phosphatidylserine (13-methyl-tetradecanoyl, iso-C15) in the cytosol. isopentadecanoyl-CDPdiacylglycerol-serine O-phosphatidyltransferase, encoded by g.2185.peg.1903.
- proton + Phosphatidylserine (13-methyl-tetradecanoyl, iso-C15) → carbon dioxide + Phosphatidylethanolamine (13-methyl-tetradecanoyl, iso-C15) in the cytosol. isopentadecanoyl-phosphatidylserine decarboxylase, encoded by g.2185.peg.855.
- Glycerol 3-phosphate + proton + fa3coa,Iso-C15:0 CoA Isopentadecanoyl-CoA → 1-isopentadecanoyl-sn-glycerol 3-phosphate (13-methyl-tetradecanoyl, iso-C15) + Coenzyme A in the cytosol. isopentadecanoyl-glycerol-3-phosphate O-acyltransferase, encoded by g.2185.peg.1457 and g.2185.peg.686.
- 1-isoheptadecanoyl-sn-glycerol 3-phosphate (15-methyl-hexadecanoyl, iso-C17) + fa11coa, Iso-C17:0 CoA Isoheptadecanoyl-CoA → Coenzyme A + 1,2-diisoheptadecanoyl-sn-glycerol 3-phosphate (15-methyl-hexadecanoyl, iso-C17) in the cytosol. isoheptadecanoyl-1-acylglycerol-3-phosphate O-acyltransferase, encoded by g.2185.peg.1012 or g.2185.peg.2521 or g.2185.peg.102.
- CTP + proton + 1,2-diisoheptadecanoyl-sn-glycerol 3-phosphate (15-methyl-hexadecanoyl, iso-C17) → CDP-1,2-diisoheptadecanoylglycerol (15-methyl-hexadecanoyl, iso-C17) + Diphosphate in the cytosol. isoheptadecanoyl-phosphatidate cytidylyltransferase, encoded by g.2185.peg.2559.
- CDP-1,2-diisoheptadecanoylglycerol (15-methyl-hexadecanoyl, iso-C17) + Glycerol 3-phosphate → CMP + proton + Phosphatidylglycerophosphate (15-methyl-hexadecanoyl, iso-C17) in the cytosol. isoheptadecanoyl-CDPdiacylglycerolsn-glycerol-3-phosphate 3-phosphatidyltransferase, encoded by g.2185.peg.1384.
- Water + Phosphatidylglycerophosphate (15-methyl-hexadecanoyl, iso-C17) → Phosphatidylglycerol (15-methyl-hexadecanoyl, iso-C17) + hydrogenphosphate in the cytosol. isoheptadecanoyl-Phosphatidylglycerophosphate phosphohydrolase, encoded by g.2185.peg.651.
- CDP-1,2-diisoheptadecanoylglycerol (15-methyl-hexadecanoyl, iso-C17) + L-serine → CMP + proton + Phosphatidylserine (15-methyl-hexadecanoyl, iso-C17) in the cytosol. isoheptadecanoyl-CDPdiacylglycerol-serine O-phosphatidyltransferase, encoded by g.2185.peg.1903.
- proton + Phosphatidylserine (15-methyl-hexadecanoyl, iso-C17) → carbon dioxide + Phosphatidylethanolamine (15-methyl-hexadecanoyl, iso-C17) in the cytosol. isoheptadecanoyl-phosphatidylserine decarboxylase, encoded by g.2185.peg.855.
- Water + 1,2-diisoheptadecanoyl-sn-glycerol 3-phosphate (15-methyl-hexadecanoyl, iso-C17) → 1,2-Diisoheptadecanoyl-sn-glycerol + hydrogenphosphate in the cytosol. isoheptadecanoyl-phosphatidic acid phosphatase, no gene assigned.
- 1,2-Diisoheptadecanoyl-sn-glycerol + ATP → ADP + proton + 1,2-diisoheptadecanoyl-sn-glycerol 3-phosphate (15-methyl-hexadecanoyl, iso-C17) in the cytosol. isoheptadecanoyl-Diacylglycerol kinase, encoded by g.2185.peg.1189.
- Glycerol 3-phosphate + fa11coa, Iso-C17:0 CoA Isoheptadecanoyl-CoA → 1-isoheptadecanoyl-sn-glycerol 3-phosphate (15-methyl-hexadecanoyl, iso-C17) + Coenzyme A in the cytosol. isoheptadecanoyl-glycerol-3-phosphate O-acyltransferase, encoded by g.2185.peg.1457 and g.2185.peg.686.
- 1-isohexadecanoyl-sn-glycerol 3-phosphate (14-methyl-pentadecanoyl, iso-C16) + fa6coa,Iso-C16:0 CoA Isohexadecanoyl-CoA → Coenzyme A + proton + 1,2-diisohexadecanoyl-sn-glycerol 3-phosphate (14-methyl-pentadecanoyl, iso-C16) in the cytosol. isohexadecanoyl-1-acylglycerol-3-phosphate O-acyltransferase, encoded by g.2185.peg.1012 or g.2185.peg.2521 or g.2185.peg.102.
- CTP + proton + 1,2-diisohexadecanoyl-sn-glycerol 3-phosphate (14-methyl-pentadecanoyl, iso-C16) → CDP-1,2-diisohexadecanoylglycerol (14-methyl-pentadecanoyl, iso-C16) + Diphosphate in the cytosol. isohexadecanoyl-phosphatidate cytidylyltransferase, encoded by g.2185.peg.2559.
- CDP-1,2-diisohexadecanoylglycerol (14-methyl-pentadecanoyl, iso-C16) + Glycerol 3-phosphate → CMP + proton + Phosphatidylglycerophosphate (14-methylpentadecanoyl, iso-C16) in the cytosol. isohexadecanoyl-CDPdiacylglycerolsn-glycerol-3-phosphate 3-phosphatidyltransferase, encoded by g.2185.peg.1384.
- Water + Phosphatidylglycerophosphate (14-methylpentadecanoyl, iso-C16) → Phosphatidylglycerol (14-methylpentadecanoyl, iso-C16) + hydrogenphosphate in the cytosol. isohexadecanoyl-Phosphatidylglycerophosphate phosphohydrolase, encoded by g.2185.peg.651.
- CDP-1,2-diisohexadecanoylglycerol (14-methyl-pentadecanoyl, iso-C16) + L-serine → CMP + proton + Phosphatidylserine (14-methyl-pentadecanoyl, iso-C16) in the cytosol. isohexadecanoyl-CDPdiacylglycerol-serine O-phosphatidyltransferase, encoded by g.2185.peg.1903.
- proton + Phosphatidylserine (14-methyl-pentadecanoyl, iso-C16) → carbon dioxide + Phosphatidylethanolamine (14-methyl-pentadecanoyl, iso-C16) in the cytosol. isohexadecanoyl-phosphatidylserine decarboxylase, encoded by g.2185.peg.855.
- Glycerol 3-phosphate + proton + fa6coa,Iso-C16:0 CoA Isohexadecanoyl-CoA → 1-isohexadecanoyl-sn-glycerol 3-phosphate (14-methyl-pentadecanoyl, iso-C16) + Coenzyme A in the cytosol. isohexadecanoyl-glycerol-3-phosphate O-acyltransferase, encoded by g.2185.peg.686 and g.2185.peg.1457.
- 1-anteisopentadecanoyl-sn-glycerol 3-phosphate (12-methyl-tetradecanoyl, anteiso-C15) + fa4coa,Anteiso-C15:0 CoA Anteisopentadecanoyl-CoA → Coenzyme A + proton + 1,2-dianteisopentadecanoyl-sn-glycerol 3-phosphate (12-methyl-tetradecanoyl, anteiso-C15) in the cytosol. anteisopentadecanoyl-1-acylglycerol-3-phosphate O-acyltransferase, encoded by g.2185.peg.102 or g.2185.peg.1012 or g.2185.peg.2521.
- CTP + proton + 1,2-dianteisopentadecanoyl-sn-glycerol 3-phosphate (12-methyl-tetradecanoyl, anteiso-C15) → CDP-1,2-dianteisopentadecanoylglycerol (12-methyl-tetradecanoyl, anteiso-C15) + Diphosphate in the cytosol. anteisopentadecanoyl-phosphatidate cytidylyltransferase, encoded by g.2185.peg.2559.
- CDP-1,2-dianteisopentadecanoylglycerol (12-methyl-tetradecanoyl, anteiso-C15) + Glycerol 3-phosphate → CMP + proton + Phosphatidylglycerophosphate (12-methyl-tetradecanoyl, anteiso-C15) in the cytosol. anteisopentadecanoyl-CDPdiacylglycerolsn-glycerol-3-phosphate 3-phosphatidyltransferase, encoded by g.2185.peg.1384.
- Water + Phosphatidylglycerophosphate (12-methyl-tetradecanoyl, anteiso-C15) → Phosphatidylglycerol (12-methyl-tetradecanoyl, anteiso-C15) + hydrogenphosphate in the cytosol. anteisopentadecanoyl-Phosphatidylglycerophosphate phosphohydrolase, encoded by g.2185.peg.651.
- CDP-1,2-dianteisopentadecanoylglycerol (12-methyl-tetradecanoyl, anteiso-C15) + L-serine → CMP + proton + Phosphatidylserine (12-methyl-tetradecanoyl, anteiso-C15) in the cytosol. anteisopentadecanoyl-CDPdiacylglycerol-serine O-phosphatidyltransferase, encoded by g.2185.peg.1903.
- proton + Phosphatidylserine (12-methyl-tetradecanoyl, anteiso-C15) → carbon dioxide + Phosphatidylethanolamine (12-methyl-tetradecanoyl, anteiso-C15) in the cytosol. anteisopentadecanoyl-phosphatidylserine decarboxylase, encoded by g.2185.peg.855.
- fa4coa,Anteiso-C15:0 CoA Anteisopentadecanoyl-CoA + Glycerol 3-phosphate + proton → 1-anteisopentadecanoyl-sn-glycerol 3-phosphate (12-methyl-tetradecanoyl, anteiso-C15) + Coenzyme A in the cytosol. anteisopentadecanoyl-glycerol-3-phosphate O-acyltransferase, encoded by g.2185.peg.686 and g.2185.peg.1457.
- 1-anteisoheptadecanoyl-sn-glycerol 3-phosphate (14-methyl-hexadecanoyl, anteiso-C17) + fa12coa,Anteiso-C17:0 CoA Anteisoheptadecanoyl-CoA → Coenzyme A + 1,2-dianteisoheptadecanoyl-sn-glycerol 3-phosphate (14-methyl-hexadecanoyl, anteiso-C17) in the cytosol. anteisoheptadecanoyl-1-acylglycerol-3-phosphate O-acyltransferase, encoded by g.2185.peg.102 or g.2185.peg.2521 or g.2185.peg.1012.
- CTP + proton + 1,2-dianteisoheptadecanoyl-sn-glycerol 3-phosphate (14-methyl-hexadecanoyl, anteiso-C17) → CDP-1,2-dianteisoheptadecanoylglycerol (14-methyl-hexadecanoyl, anteiso-C17) + Diphosphate in the cytosol. anteisoheptadecanoyl-phosphatidate cytidylyltransferase, encoded by g.2185.peg.2559.
- CDP-1,2-dianteisoheptadecanoylglycerol (14-methyl-hexadecanoyl, anteiso-C17) + Glycerol 3-phosphate → CMP + proton + Phosphatidylglycerophosphate (14-methyl-hexadecanoyl, anteiso-C17) in the cytosol. anteisoheptadecanoyl-CDPdiacylglycerolsn-glycerol-3-phosphate 3-phosphatidyltransferase, encoded by g.2185.peg.1384.
- Water + Phosphatidylglycerophosphate (14-methyl-hexadecanoyl, anteiso-C17) → Phosphatidylglycerol (14-methyl-hexadecanoyl, anteiso-C17) + hydrogenphosphate in the cytosol. anteisoheptadecanoyl-Phosphatidylglycerophosphate phosphohydrolase, encoded by g.2185.peg.651.
- CDP-1,2-dianteisoheptadecanoylglycerol (14-methyl-hexadecanoyl, anteiso-C17) + L-serine → CMP + proton + Phosphatidylserine (14-methyl-hexadecanoyl, anteiso-C17) in the cytosol. anteisoheptadecanoyl-CDPdiacylglycerol-serine O-phosphatidyltransferase, encoded by g.2185.peg.1903.
- proton + Phosphatidylserine (14-methyl-hexadecanoyl, anteiso-C17) → carbon dioxide + Phosphatidylethanolamine (14-methyl-hexadecanoyl, anteiso-C17) in the cytosol. anteisoheptadecanoyl-phosphatidylserine decarboxylase, encoded by g.2185.peg.855.
- Water + 1,2-dianteisoheptadecanoyl-sn-glycerol 3-phosphate (14-methyl-hexadecanoyl, anteiso-C17) → 1,2-Dianteisoheptadecanoyl-sn-glycerol + hydrogenphosphate in the cytosol. anteisoheptadecanoyl-phosphatidic acid phosphatase, no gene assigned.
- 1,2-Dianteisoheptadecanoyl-sn-glycerol + ATP → ADP + proton + 1,2-dianteisoheptadecanoyl-sn-glycerol 3-phosphate (14-methyl-hexadecanoyl, anteiso-C17) in the cytosol. anteisoheptadecanoyl-Diacylglycerol kinase, encoded by g.2185.peg.1189.
- fa12coa,Anteiso-C17:0 CoA Anteisoheptadecanoyl-CoA + Glycerol 3-phosphate → 1-anteisoheptadecanoyl-sn-glycerol 3-phosphate (14-methyl-hexadecanoyl, anteiso-C17) + Coenzyme A in the cytosol. anteisoheptadecanoyl-glycerol-3-phosphate O-acyltransferase, encoded by g.2185.peg.1457 and g.2185.peg.686.
- 1,2-Diacyl-sn-glycerol (didodecanoyl, n-C12:0) + ATP → ADP + proton + 1,2-didodecanoyl-sn-glycerol 3-phosphate in the cytosol. diacylglycerol kinase (n-C12:0), encoded by g.2185.peg.1189.
- CTP + proton + 1,2-didodecanoyl-sn-glycerol 3-phosphate → CDP-1,2-didodecanoylglycerol + Diphosphate in the cytosol. CDP-diacylglycerol synthetase (n-C12:0) (EC 2.7.7.41), encoded by g.2185.peg.2559.
- CDP-1,2-didodecanoylglycerol + Glycerol 3-phosphate → CMP + proton + Phosphatidylglycerophosphate (didodecanoyl, n-C12:0) in the cytosol. Phosphatidylglycerol synthase (n-C12:0) (EC 2.7.8.5), encoded by g.2185.peg.1384.
- Water + Phosphatidylglycerophosphate (didodecanoyl, n-C12:0) → Phosphatidylglycerol (didodecanoyl, n-C12:0) + hydrogenphosphate in the cytosol. phosphatidylglycerol phosphate phosphatase (n-C14:0) (EC 3.1.3.27), encoded by g.2185.peg.651.
- CDP-1,2-didodecanoylglycerol + L-serine → CMP + proton + phosphatidylserine (didodecanoyl, n-C12:0) in the cytosol. Phosphatidylserine syntase (n-C12:0) (EC 2.7.8.8), encoded by g.2185.peg.1903.
- proton + phosphatidylserine (didodecanoyl, n-C12:0) → carbon dioxide + phosphatidylethanolamine (didodecanoyl, n-C12:0) in the cytosol. Phosphatidylserine decarboxylase (n-C12:0) (EC 4.1.1.65), encoded by g.2185.peg.855.
- 1,2-Diacyl-sn-glycerol (ditetradecanoyl, n-C14:0) + ATP → ADP + proton + 1,2-ditetradecanoyl-sn-glycerol 3-phosphate in the cytosol. diacylglycerol kinase (n-C14:0), encoded by g.2185.peg.1189.
- 1,2-Diacyl-sn-glycerol (ditetradec-7-enoyl, n-C14:1) + ATP → ADP + proton + 1,2-ditetradec-7-enoyl-sn-glycerol 3-phosphate in the cytosol. diacylglycerol kinase (n-C14:1), encoded by g.2185.peg.1189.
- CTP + proton + 1,2-ditetradec-7-enoyl-sn-glycerol 3-phosphate → CDP-1,2-ditetradec-7-enoylglycerol + Diphosphate in the cytosol. CDP-diacylglycerol synthetase (n-C14:1) (EC 2.7.7.41), encoded by g.2185.peg.2559.
- CDP-1,2-ditetradec-7-enoylglycerol + Glycerol 3-phosphate → CMP + proton + Phosphatidylglycerophosphate (ditetradec-7-enoyl, n-C14:1) in the cytosol. Phosphatidylglycerol synthase (n-C14:1), encoded by g.2185.peg.1384.
- Water + Phosphatidylglycerophosphate (ditetradec-7-enoyl, n-C14:1) → Phosphatidylglycerol (ditetradec-7-enoyl, n-C14:1) + hydrogenphosphate in the cytosol. phosphatidylglycerol phosphate phosphatase (n-C14:1), encoded by g.2185.peg.651.
- CDP-1,2-ditetradec-7-enoylglycerol + L-serine → CMP + proton + phosphatidylserine (ditetradec-7-enoyl, n-C14:1) in the cytosol. Phosphatidylserine syntase (n-C14:1), encoded by g.2185.peg.1903.
- proton + phosphatidylserine (ditetradec-7-enoyl, n-C14:1) → carbon dioxide + phosphatidylethanolamine (ditetradec-7-enoyl, n-C14:1) in the cytosol. Phosphatidylserine decarboxylase (n-C14:1), encoded by g.2185.peg.855.
- 1,2-Diacyl-sn-glycerol (dihexadecanoyl, n-C16:0) + ATP → ADP + proton + 1,2-dihexadecanoyl-sn-glycerol 3-phosphate in the cytosol. diacylglycerol kinase (n-C16:0) (EC 2.7.1.107), encoded by g.2185.peg.1189.
- 1,2-Diacyl-sn-glycerol (dihexadec-9-enoyl, n-C16:1) + ATP → ADP + proton + 1,2-dihexadec-9-enoyl-sn-glycerol 3-phosphate in the cytosol. diacylglycerol kinase (n-C16:1), encoded by g.2185.peg.1189.
- CTP + proton + 1,2-dihexadec-9-enoyl-sn-glycerol 3-phosphate → CDP-1,2-dihexadec-9-enoylglycerol + Diphosphate in the cytosol. CDP-diacylglycerol synthetase (n-C16:1) (EC 2.7.7.41), encoded by g.2185.peg.2559.
- CDP-1,2-dihexadec-9-enoylglycerol + Glycerol 3-phosphate → CMP + proton + Phosphatidylglycerophosphate (dihexadec-9-enoyl, n-C16:1) in the cytosol. Phosphatidylglycerol synthase (n-C16:1) (EC 2.7.8.5), encoded by g.2185.peg.1384.
- Water + Phosphatidylglycerophosphate (dihexadec-9-enoyl, n-C16:1) → Phosphatidylglycerol (dihexadec-9-enoyl, n-C16:1) + hydrogenphosphate in the cytosol. phosphatidylglycerol phosphate phosphatase (n-C16:1) (EC 3.1.3.27), encoded by g.2185.peg.651.
- CDP-1,2-dihexadec-9-enoylglycerol + L-serine → CMP + proton + phosphatidylserine (dihexadec-9-enoyl, n-C16:1) in the cytosol. Phosphatidylserine syntase (n-C16:1) (EC 2.7.8.8), encoded by g.2185.peg.1903.
- proton + phosphatidylserine (dihexadec-9-enoyl, n-C16:1) → carbon dioxide + phosphatidylethanolamine (dihexadec-9enoyl, n-C16:1) in the cytosol. Phosphatidylserine decarboxylase (n-C16:1) (EC 4.1.1.65), encoded by g.2185.peg.855.
- 1,2-Diacyl-sn-glycerol (dioctadec-11-enoyl, n-C18:1) + ATP → ADP + proton + 1,2-dioctadec-11-enoyl-sn-glycerol 3-phosphate in the cytosol. diacylglycerol kinase (n-C18:1), encoded by g.2185.peg.1189.
- CTP + proton + 1,2-dioctadec-11-enoyl-sn-glycerol 3-phosphate → CDP-1,2-dioctadec-11-enoylglycerol + Diphosphate in the cytosol. CDP-diacylglycerol synthetase (n-C18:1) (EC 2.7.7.41), encoded by g.2185.peg.2559.
- CDP-1,2-dioctadec-11-enoylglycerol + Glycerol 3-phosphate → CMP + proton + Phosphatidylglycerophosphate (dioctadec-11-enoyl, n-C18:1) in the cytosol. Phosphatidylglycerol synthase (n-C18:1) (EC 2.7.8.5), encoded by g.2185.peg.1384.
- Water + Phosphatidylglycerophosphate (dioctadec-11-enoyl, n-C18:1) → Phosphatidylglycerol (dioctadec-11-enoyl, n-C18:1) + hydrogenphosphate in the cytosol. phosphatidylglycerol phosphate phosphatase (n-C18:1) (EC 3.1.3.27), encoded by g.2185.peg.651.
- CDP-1,2-dioctadec-11-enoylglycerol + L-serine → CMP + proton + phosphatidylserine (dioctadec-11-enoyl, n-C18:1) in the cytosol. Phosphatidylserine syntase (n-C18:1) (EC 2.7.8.8), encoded by g.2185.peg.1903.
- proton + phosphatidylserine (dioctadec-11-enoyl, n-C18:1) → carbon dioxide + phosphatidylethanolamine (dioctadec-11-enoyl, n-C18:1) in the cytosol. Phosphatidylserine decarboxylase (n-C18:1) (EC 4.1.1.65), encoded by g.2185.peg.855.
- Dodecanoyl-ACP (n-C12:0ACP) + Glycerol 3-phosphate → 1-acyl-sn-glycerol 3-phosphate(2-) + acyl carrier protein in the cytosol. glycerol-3-phosphate acyltransferase (C12:0) (EC 2.3.1.15), encoded by g.2185.peg.1457 and g.2185.peg.686.
- 1-acyl-sn-glycerol 3-phosphate(2-) + Dodecanoyl-ACP (n-C12:0ACP) → acyl carrier protein + 1,2-didodecanoyl-sn-glycerol 3-phosphate in the cytosol. 1-tetradecanoyl-sn-glycerol 3-phosphate O-acyltransferase (n-C12:0) (EC 2.3.1.51), encoded by g.2185.peg.102 or g.2185.peg.2521 or g.2185.peg.1012.
- Glycerol 3-phosphate + Myristoyl-ACP (n-C14:0ACP) → 1-tetradecanoyl-sn-glycerol 3-phosphate + acyl carrier protein in the cytosol. glycerol-3-phosphate acyltransferase (C14:0) (EC 2.3.1.15), encoded by g.2185.peg.1457 and g.2185.peg.686.
- 1-tetradecanoyl-sn-glycerol 3-phosphate + Myristoyl-ACP (n-C14:0ACP) → acyl carrier protein + 1,2-ditetradecanoyl-sn-glycerol 3-phosphate in the cytosol. 1-tetradecanoyl-sn-glycerol 3-phosphate O-acyltransferase (n-C14:0) (EC 2.3.1.51), encoded by g.2185.peg.102 or g.2185.peg.1012 or g.2185.peg.2521.
- Glycerol 3-phosphate + cis-tetradec-7-enoyl-[acyl-carrier protein] (n-C14:1) → 1-tetradec-7-enoyl-sn-glycerol 3-phosphate + acyl carrier protein in the cytosol. glycerol-3-phosphate acyltransferase (C14:1) (EC 2.3.1.15), encoded by g.2185.peg.1457 and g.2185.peg.686.
- 1-tetradec-7-enoyl-sn-glycerol 3-phosphate + cis-tetradec-7-enoyl-[acyl-carrier protein] (n-C14:1) → acyl carrier protein + 1,2-ditetradec-7-enoyl-sn-glycerol 3-phosphate in the cytosol. 1-tetradec-7-enoyl-sn-glycerol 3-phosphate O-acyltransferase (n-C14:1) (EC 2.3.1.51), encoded by g.2185.peg.102 or g.2185.peg.1012 or g.2185.peg.2521.
- Glycerol 3-phosphate + Palmitoyl-ACP (n-C16:0ACP) → 1-hexadecanoyl-sn-glycerol 3-phosphate + acyl carrier protein in the cytosol. glycerol-3-phosphate acyltransferase (C16:0) (EC 2.3.1.15), encoded by g.2185.peg.686 and g.2185.peg.1457.
- 1-hexadecanoyl-sn-glycerol 3-phosphate + Palmitoyl-ACP (n-C16:0ACP) → acyl carrier protein + 1,2-dihexadecanoyl-sn-glycerol 3-phosphate in the cytosol. 1-hexadecanoyl-sn-glycerol 3-phosphate O-acyltransferase (n-C16:0) (EC 2.3.1.51), encoded by g.2185.peg.2521 or g.2185.peg.1012 or g.2185.peg.102.
- Glycerol 3-phosphate + cis-hexadec-9-enoyl-[acyl-carrier protein] (n-C16:1) → 1-hexadec-9-enoyl-sn-glycerol 3-phosphate + acyl carrier protein in the cytosol. glycerol-3-phosphate acyltransferase (C16:1) (EC 2.3.1.15), encoded by g.2185.peg.1457 and g.2185.peg.686.
- 1-hexadec-9-enoyl-sn-glycerol 3-phosphate + cis-hexadec-9-enoyl-[acyl-carrier protein] (n-C16:1) → acyl carrier protein + 1,2-dihexadec-9-enoyl-sn-glycerol 3-phosphate in the cytosol. 1-hexadec-7-enoyl-sn-glycerol 3-phosphate O-acyltransferase (n-C16:1) (EC 2.3.1.51), encoded by g.2185.peg.102 or g.2185.peg.1012 or g.2185.peg.2521.
- Glycerol 3-phosphate + Octadecanoyl-ACP (n-C18:0ACP) → 1-octadecanoyl-sn-glycerol 3-phosphate + acyl carrier protein in the cytosol. glycerol-3-phosphate acyltransferase (C18:0) (EC 2.3.1.15), encoded by g.2185.peg.686 and g.2185.peg.1457.
- 1-octadecanoyl-sn-glycerol 3-phosphate + Octadecanoyl-ACP (n-C18:0ACP) → acyl carrier protein + 1,2-dioctadecanoyl-sn-glycerol 3-phosphate in the cytosol. 1-octadecanoyl-sn-glycerol 3-phosphate O-acyltransferase (n-C18:0) (EC 2.3.1.51), encoded by g.2185.peg.102 or g.2185.peg.1012 or g.2185.peg.2521.
- Glycerol 3-phosphate + cis-octadec-11-enoyl-[acyl-carrier protein] (n-C18:1) → 1-octadec-11-enoyl-sn-glycerol 3-phosphate + acyl carrier protein in the cytosol. glycerol-3-phosphate acyltransferase (C18:1) (EC 2.3.1.15), encoded by g.2185.peg.1457 and g.2185.peg.686.
- 1-octadec-11-enoyl-sn-glycerol 3-phosphate + cis-octadec-11-enoyl-[acyl-carrier protein] (n-C18:1) → acyl carrier protein + 1,2-dioctadec-11-enoyl-sn-glycerol 3-phosphate in the cytosol. 1-octadec-7-enoyl-sn-glycerol 3-phosphate O-acyltransferase (n-C18:1) (EC 2.3.1.51), encoded by g.2185.peg.2521 or g.2185.peg.1012 or g.2185.peg.102.
- Glycerol 3-phosphate + Nicotinamide adenine dinucleotide ⇌ Dihydroxyacetone phosphate + proton + Nicotinamide adenine dinucleotide - reduced in the cytosol. Glycerol-3-Phosphate Dehydrogenase (NAD) (EC 1.1.1.8, 1.1.1.94), encoded by g.2185.peg.1153 or g.2185.peg.1153.
- Dihydroxyacetone phosphate + Water → glycerone + hydrogenphosphate in the cytosol. Alkaline Phosphatase (EC 3.1.3, 3.1.3.1, 3.1.3.2), encoded by g.2185.peg.720 or g.2185.peg.1732 or g.2185.peg.147 or g.2185.peg.1963.
- Glycerol 3-phosphate + Nicotinamide adenine dinucleotide phosphate ⇌ Dihydroxyacetone phosphate + proton + Nicotinamide adenine dinucleotide phosphate - reduced in the cytosol. glycerol-3-phosphate dehydrogenase (NADP) (EC 1.1.1.94), encoded by g.2185.peg.1153 or g.2185.peg.1153.
- 1,2-Dianteisopentadecanoyl-sn-glycerol + ATP → ADP + proton + 1,2-dianteisopentadecanoyl-sn-glycerol 3-phosphate (12-methyl-tetradecanoyl, anteiso-C15) in the cytosol. anteisopentadecanoyl-Diacylglycerol kinase, encoded by g.2185.peg.1189.
- 1,2-Diisohexadecanoyl-sn-glycerol + ATP → ADP + proton + 1,2-diisohexadecanoyl-sn-glycerol 3-phosphate (14-methyl-pentadecanoyl, iso-C16) in the cytosol. isohexadecanoyl-Diacylglycerol kinase, encoded by g.2185.peg.1189.
- 1,2-Diisopentadecanoyl-sn-glycerol + ATP → ADP + proton + 1,2-diisopentadecanoyl-sn-glycerol 3-phosphate (13-methyl-tetradecanoyl, iso-C15) in the cytosol. isopentadecanoyl-Diacylglycerol kinase, encoded by g.2185.peg.1189.
- 1,2-Diisotetradecanoyl-sn-glycerol + ATP → ADP + proton + 1,2-diisotetradecanoyl-sn-glycerol 3-phosphate (12-methyl-tridecanoyl, iso-C14) in the cytosol. isotetradecanoyl-Diacylglycerol kinase, encoded by g.2185.peg.1189.
- CTP + O-phosphonatoethanaminium(1-) + proton → CDP-ethanolamine(1-) + Diphosphate in the cytosol. Phosphoethanolamine Cytidyltransferase (EC 2.7.7.14), encoded by g.2185.peg.67.